A KEGG organism pathway
Organism: Apibacter sp. B3706
Genes are placed on KEGG's reference pathway by orthology. The organism may not use every step.
Only part of this genome's gene assignments is listed here.

Reactions:
- UDP-glucose <=> UDP-alpha-D-galactose (R00291, EC 5.1.3.2). Catalysed by UDP-glucose 4-epimerase: galE (G8C41_07210).

The pathway described above: Biosynthesis of nucleotide sugars - Apibacter sp. B3706
KEGG pathway apic01250
Class: Pathway map
